Cardiolipin Biosynthesis CL(a-13:0/i-21:0/a-15:0/i-21:0) (SMP0048206, PW049112)

Organism: Homo sapiens
Category: Disease

Description:
Cardiolipin (CL) is an important component of the inner mitochondrial membrane where it constitutes about 20% of the total lipid composition. It is essential for the optimal function of numerous enzymes that are involved in mitochondrial energy metabolism. (Wikipedia) Cardiolipin biosynthesis occurs mainly in the mitochondria, but there also exists an alternative synthesis route for CDP-diacylglycerol that takes place in the endoplasmic reticulum. This second route may supplement this pathway. All membrane-localized enzymes are coloured dark green in the image. First, dihydroxyacetone phosphate (or glycerone phosphate) from glycolysis is used by the cytosolic enzyme glycerol-3-phosphate dehydrogenase [NAD(+)] to synthesize sn-glycerol 3-phosphate. Second, the mitochondrial outer membrane enzyme glycerol-3-phosphate acyltransferase esterifies an acyl-group to the sn-1 position of sn-glycerol 3-phosphate to form 1-acyl-sn-glycerol 3-phosphate (lysophosphatidic acid or LPA). Third, the enzyme 1-acyl-sn-glycerol-3-phosphate acyltransferase converts LPA into phosphatidic acid (PA or 1,2-diacyl-sn-glycerol 3-phosphate) by esterifying an acyl-group to the sn-2 position of the glycerol backbone. PA is then transferred to the inner mitochondrial membrane to continue cardiolipin synthesis. Fourth, magnesium-dependent phosphatidate cytidylyltransferase catalyzes the conversion of PA into CDP-diacylglycerol. Fifth, CDP-diacylglycerol--glycerol-3-phosphate 3-phosphatidyltransferase synthesizes phosphatidylglycerophosphate (PGP). Sixth, phosphatidylglycerophosphatase and protein-tyrosine phosphatase dephosphorylates PGP to form phosphatidylglycerol (PG). Last, cardiolipin synthase catalyzes the synthesis of cardiolipin by transferring a phosphatidyl group from a second CDP-diacylglycerol to PG. It requires a divalent metal cation cofactor. Newly synthesized cardiolipins undergo remodeling, a process carried out by the enzyme tafazzin. A mutated tafazzin gene disrupts this post-synthetic remodeling and causes Barth syndrome (BTHS), an X-linked human disease (PMID: 16973164). BTHS patients seem to lack acyl specificity and consequently, many potential cardiolipin species can exist (PMID: 16226238).

Reactions:
1. NADH + Dihydroxyacetone phosphate + Hydrogen Ion => NAD + Glycerol 3-phosphate; enzyme: Glycerol-3-phosphate dehydrogenase [NAD(+)], cytoplasmic (GPD1)
2. Anteisotridecanoyl-CoA + Glycerol 3-phosphate => Coenzyme A + LPA(a-13:0/0:0); enzyme: Glycerol-3-phosphate acyltransferase 1, mitochondrial (GPAM)
3. Isoheneicosanoyl-CoA + LPA(a-13:0/0:0) => Coenzyme A + PA(a-13:0/i-21:0); enzyme: 1-acyl-sn-glycerol-3-phosphate acyltransferase epsilon (AGPAT5)
4. Cytidine triphosphate + PA(a-13:0/i-21:0) => CDP-DG(a-13:0/i-21:0) + Pyrophosphate; enzyme: Phosphatidate cytidylyltransferase 2 (CDS2); EC 2.7.7.41
5. CDP-DG(a-13:0/i-21:0) + Glycerol 3-phosphate => Cytidine monophosphate + PGP(a-13:0/i-21:0); enzyme: CDP-diacylglycerol--glycerol-3-phosphate 3-phosphatidyltransferase, mitochondrial (PGS1); EC 2.7.8.5
6. PGP(a-13:0/i-21:0) + Water => PG(a-13:0/i-21:0) + Phosphate; enzyme: Phosphatidylglycerophosphatase and protein-tyrosine phosphatase 1 (PTPMT1)
7. CDP-DG(a-15:0/i-21:0) + PG(a-13:0/i-21:0) => Cytidine monophosphate + CL(a-13:0/i-21:0/a-15:0/i-21:0); enzyme: Cardiolipin synthase (CRLS1)

Linked pathways:
Glycolysis via Dihydroxyacetone phosphate

Proteins:
Phosphatidate cytidylyltransferase 2 (CDS2, O95674); Cardiolipin synthase (CRLS1, Q9UJA2); CDP-diacylglycerol--glycerol-3-phosphate 3-phosphatidyltransferase, mitochondrial (PGS1, Q32NB8); Glycerol-3-phosphate acyltransferase 1, mitochondrial (GPAM, Q9HCL2); Glycerol-3-phosphate dehydrogenase [NAD(+)], cytoplasmic (GPD1, P21695); Phosphatidylglycerophosphatase and protein-tyrosine phosphatase 1 (PTPMT1, Q8WUK0); 1-acyl-sn-glycerol-3-phosphate acyltransferase epsilon (AGPAT5, Q9NUQ2)

Metabolites:
Anteisotridecanoyl-CoA; CDP-DG(a-13:0/i-21:0); CDP-DG(a-15:0/i-21:0); CL(a-13:0/i-21:0/a-15:0/i-21:0); Coenzyme A; Cytidine monophosphate; Cytidine triphosphate; Dihydroxyacetone phosphate; Glycerol 3-phosphate; Hydrogen Ion; Isoheneicosanoyl-CoA; LPA(a-13:0/0:0); NAD; NADH; PA(a-13:0/i-21:0); PG(a-13:0/i-21:0); PGP(a-13:0/i-21:0); Phosphate; Pyrophosphate; Water

References:
PMID 16678169, PMID 21173190, PMID 22409430, PMID 18238778, PMID 16460752, PMID 24549054, PMID 7772607, PMID 14702039, PMID 17974005